A KEGG organism pathway
Organism: Colwellia sp. Arc7-D (Prokaryotes > Bacteria > other Gammaproteobacteria > Colwellia)
Projected from a reference pathway through KEGG orthologs, so not all of it need apply to this organism.
Only part of this genome's gene assignments is listed here.

Genes
alr (DBO93_02005): alanine racemase [K01775; EC 5.1.1.1]
DBO93_16155: D-alanine--D-alanine ligase [K01921; EC 6.3.2.4]
murF (DBO93_16185): UDP-N-acetylmuramoyl-tripeptide--D-alanyl-D-alanine ligase [K01929; EC 6.3.2.10]
murG (DBO93_16165): UDP-N-acetylglucosamine--N-acetylmuramyl-(pentapeptide) pyrophosphoryl-undecaprenol N-acetylglucosamine transferase [K02563; EC 2.4.1.227]

The pathway described above: Vancomycin resistance - Colwellia sp. Arc7-D
KEGG pathway cola01502
Class: Human Diseases > Drug resistance: antimicrobial
